One subsystem of Pelagibacter ubique HTCC1062 SEED model (ModelSEED/ProjectNotebooks), a genome-scale metabolic model of Candidatus Pelagibacter ubique HTCC1062: 3 reactions and 6 genes.

reaction | equation | compartment | EC | gene rule | PMID
2-(alpha-Hydroxyethyl)thiamine diphosphate:lipoamide | Lipoamide + 2-Hydroxyethyl-ThPP <-> TPP + S-Acetyldihydrolipoamide | cytosol | 1.2.4.1 | peg.622 | -
acetyl-CoA:enzyme N6-(dihydrolipoyl)lysine S-acetyltransferase | Acetyl-CoA + Dihydrolipoamide <-> CoA + S-Acetyldihydrolipoamide | cytosol | 2.3.1.12 | peg.623 | -
Acetaldehyde:NAD+ oxidoreductase | H2O + NAD + Acetaldehyde -> NADH + Acetate + 2 H+ | cytosol | 1.2.1.3 | (peg.566) or (peg.649) or (peg.747) or (peg.924) | -

Genes: peg.622, peg.566, peg.649, peg.747, peg.924, peg.623

Subsystem: Pyruvate metabolism II: acetyl-CoA, acetogenesis from pyruvate